Biosynthesis of nucleotide sugars - Burkholderia humptydooensis 2002721687
KEGG pathway bul01250
Organism: Burkholderia humptydooensis 2002721687 (Prokaryotes > Bacteria > Betaproteobacteria > Burkholderia)
The steps and any description are KEGG's general ones. This genome's genes are matched to them by orthology.
Class: Pathway map

[UDP-MurNAc biosynthesis, Fru-6P => UDP-MurNAc (module M00995, complete in this genome)]
Step 1: D-Fructose 6-phosphate => D-Glucosamine 6-phosphate. L-Glutamine + D-Fructose 6-phosphate <=> L-Glutamate + D-Glucosamine 6-phosphate (R00768, EC 2.6.1.16). Catalysed by glutamine---fructose-6-phosphate transaminase (isomerizing): glmS (BW21_2538), BW21_3403, glmS (BW21_3568), glmS (BW21_4516).
Step 2: D-Glucosamine 6-phosphate => alpha-D-Glucosamine 1-phosphate. alpha-D-Glucosamine 1-phosphate <=> D-Glucosamine 6-phosphate (R02060, EC 5.4.2.10). Catalysed by phosphoglucosamine mutase: glmM (BW21_2491).
Step 3: alpha-D-Glucosamine 1-phosphate => N-Acetyl-alpha-D-glucosamine 1-phosphate. Acetyl-CoA + alpha-D-Glucosamine 1-phosphate <=> CoA + N-Acetyl-alpha-D-glucosamine 1-phosphate (R05332, EC 2.3.1.157). Catalysed by bifunctional UDP-N-acetylglucosamine pyrophosphorylase / glucosamine-1-phosphate N-acetyltransferase: glmU (BW21_3567).
Step 4: N-Acetyl-alpha-D-glucosamine 1-phosphate => UDP-N-acetyl-alpha-D-glucosamine. UTP + N-Acetyl-alpha-D-glucosamine 1-phosphate <=> Diphosphate + UDP-N-acetyl-alpha-D-glucosamine (R00416, EC 2.7.7.23). Catalysed by bifunctional UDP-N-acetylglucosamine pyrophosphorylase / glucosamine-1-phosphate N-acetyltransferase: glmU.
Step 5: UDP-N-acetyl-alpha-D-glucosamine => UDP-N-acetyl-3-(1-carboxyvinyl)-D-glucosamine. Phosphoenolpyruvate + UDP-N-acetyl-alpha-D-glucosamine <=> UDP-N-acetyl-3-(1-carboxyvinyl)-D-glucosamine + Orthophosphate (R00660, EC 2.5.1.7). Catalysed by UDP-N-acetylglucosamine 1-carboxyvinyltransferase: murA (BW21_506), BW21_5489.
Step 6: UDP-N-acetyl-3-(1-carboxyvinyl)-D-glucosamine => UDP-N-acetylmuramate. UDP-N-acetylmuramate + NAD+ <=> UDP-N-acetyl-3-(1-carboxyvinyl)-D-glucosamine + NADH + H+ (R03191, EC 1.3.1.98). Catalysed by UDP-N-acetylmuramate dehydrogenase: murB (BW21_3094). Alternatively: UDP-N-acetylmuramate + NADP+ <=> UDP-N-acetyl-3-(1-carboxyvinyl)-D-glucosamine + NADPH + H+ (R03192, EC 1.3.1.98). Catalysed by UDP-N-acetylmuramate dehydrogenase: murB.

[ADP-LDmanHep biosynthesis, sedoheptulose-7P => ADP-LDmanHep (module M00064, complete in this genome)]
Step 1: Sedoheptulose 7-phosphate <=> D-glycero-beta-D-manno-Heptose 7-phosphate (R05645, EC 5.3.1.28). Catalysed by D-sedoheptulose 7-phosphate isomerase: BW21_366.
Step 2: D-glycero-beta-D-manno-Heptose 7-phosphate => D-glycero-beta-D-manno-Heptose 1,7-bisphosphate. ATP + D-glycero-beta-D-manno-Heptose 7-phosphate <=> ADP + D-glycero-beta-D-manno-Heptose 1,7-bisphosphate (R05646, EC 2.7.1.167). Catalysed by D-glycero-beta-D-manno-heptose-7-phosphate kinase: rfaE1 (BW21_1244).
Step 3: D-glycero-beta-D-manno-Heptose 1,7-bisphosphate => D-glycero-beta-D-manno-Heptose 1-phosphate. D-glycero-beta-D-manno-Heptose 1,7-bisphosphate + H2O <=> D-glycero-beta-D-manno-Heptose 1-phosphate + Orthophosphate (R05647, EC 3.1.3.82). Catalysed by D-glycero-D-manno-heptose 1,7-bisphosphate phosphatase: BW21_3271.
Step 4: D-glycero-beta-D-manno-Heptose 1-phosphate => ADP-D-glycero-beta-D-manno-heptose. ATP + D-glycero-beta-D-manno-Heptose 1-phosphate <=> Diphosphate + ADP-D-glycero-beta-D-manno-heptose (R05644, EC 2.7.7.70). Catalysed by D-glycero-beta-D-manno-heptose 1-phosphate adenylyltransferase: rfaE2 (BW21_3489).
Step 5: ADP-D-glycero-beta-D-manno-heptose <=> ADP-L-glycero-beta-D-manno-heptose (R05176, EC 5.1.3.20). Catalysed by ADP-L-glycero-D-manno-heptose 6-epimerase: rfaD (BW21_1245).

[CMP-KDO biosynthesis, ribulose-5P => CMP-KDO (module M00063, complete in this genome)]
Step 1: D-Ribulose 5-phosphate => D-Arabinose 5-phosphate. D-Arabinose 5-phosphate <=> D-Ribulose 5-phosphate (R01530, EC 5.3.1.13). Catalysed by arabinose-5-phosphate isomerase: BW21_3358, BW21_929.
Step 2: D-Arabinose 5-phosphate => 3-Deoxy-D-manno-octulosonate 8-phosphate. 3-Deoxy-D-manno-octulosonate 8-phosphate + Orthophosphate <=> Phosphoenolpyruvate + D-Arabinose 5-phosphate + H2O (R03254, EC 2.5.1.55). Catalysed by 2-dehydro-3-deoxyphosphooctonate aldolase (KDO 8-P synthase): kdsA (BW21_1512), kdsA (BW21_927).
Step 3: 3-Deoxy-D-manno-octulosonate 8-phosphate => 3-Deoxy-D-manno-octulosonate. 3-Deoxy-D-manno-octulosonate 8-phosphate + H2O <=> 3-Deoxy-D-manno-octulosonate + Orthophosphate (R03350, EC 3.1.3.45). Catalysed by 3-deoxy-D-manno-octulosonate 8-phosphate phosphatase (KDO 8-P phosphatase): BW21_3359, BW21_928.
Step 4: 3-Deoxy-D-manno-octulosonate => CMP-3-deoxy-D-manno-octulosonate. CTP + 3-Deoxy-D-manno-octulosonate <=> Diphosphate + CMP-3-deoxy-D-manno-octulosonate (R03351, EC 2.7.7.38). Catalysed by 3-deoxy-manno-octulosonate cytidylyltransferase (CMP-KDO synthetase): kdsB (BW21_3086).

[dTDP-L-Rha biosynthesis, Glc-1P => dTDP-L-Rha (module M00793, complete in this genome)]
Step 1: D-Glucose 1-phosphate => dTDP-glucose. dTTP + D-Glucose 1-phosphate <=> Diphosphate + dTDP-glucose (R02328, EC 2.7.7.24). Catalysed by glucose-1-phosphate thymidylyltransferase: rfbA (BW21_1011).
Step 2: dTDP-glucose => dTDP-4-oxo-6-deoxy-D-glucose. dTDP-glucose <=> dTDP-4-oxo-6-deoxy-D-glucose + H2O (R06513, EC 4.2.1.46). Catalysed by dTDP-glucose 4,6-dehydratase: rfbB (BW21_1010).
Step 3: dTDP-4-oxo-6-deoxy-D-glucose <=> dTDP-4-dehydro-beta-L-rhamnose (R06514, EC 5.1.3.13). Catalysed by dTDP-4-dehydrorhamnose 3,5-epimerase: rfbC (BW21_1012).
Step 4: dTDP-4-dehydro-beta-L-rhamnose => dTDP-L-rhamnose. dTDP-L-rhamnose + NADP+ <=> dTDP-4-dehydro-beta-L-rhamnose + NADPH + H+ (R02777, EC 1.1.1.133). Catalysed by dTDP-4-dehydrorhamnose reductase: rfbD (BW21_1013).

[UDP-MurNAc biosynthesis, anhMurNAc => UDP-MurNAc (module M00996, complete in this genome)]
Step 1: 1,6-Anhydro-N-acetyl-beta-muramate => N-Acetylmuramic acid 6-phosphate. ATP + 1,6-Anhydro-N-acetyl-beta-muramate + H2O <=> ADP + N-Acetylmuramic acid 6-phosphate (R12755, EC 2.7.1.170). Catalysed by anhydro-N-acetylmuramic acid kinase: BW21_796.
Step 2: N-Acetylmuramic acid 6-phosphate => N-Acetylmuramate. N-Acetylmuramic acid 6-phosphate + H2O <=> N-Acetylmuramate + Orthophosphate (R11785, EC 3.1.3.105). Catalysed by N-acetyl-D-muramate 6-phosphate phosphatase: gph (BW21_1230).
Step 3: N-Acetylmuramate => N-Acetylmuramic acid alpha-1-phosphate. N-Acetylmuramate + ATP <=> N-Acetylmuramic acid alpha-1-phosphate + ADP (R11024, EC 2.7.1.221). Catalysed by N-acetylmuramate 1-kinase: BW21_3280.
Step 4: N-Acetylmuramic acid alpha-1-phosphate => UDP-N-acetylmuramate. N-Acetylmuramic acid alpha-1-phosphate + UTP <=> UDP-N-acetylmuramate + Diphosphate (R11025, EC 2.7.7.99). Catalysed by N-acetyl-alpha-D-muramate 1-phosphate uridylyltransferase: BW21_3281.

[UDP-Glc biosynthesis, Glc => UDP-Glc (module M00549, complete in this genome)]
Step 1: alpha-D-Glucose => alpha-D-Glucose 6-phosphate. ATP + alpha-D-Glucose <=> ADP + alpha-D-Glucose 6-phosphate (R01786, EC 2.7.1.2). Catalysed by glucokinase: glk (BW21_1102).
Step 2: alpha-D-Glucose 6-phosphate => D-Glucose 1-phosphate. D-Glucose 1-phosphate <=> alpha-D-Glucose 6-phosphate (R00959, EC 5.4.2.2). Catalysed by phosphomannomutase / phosphoglucomutase: BW21_1033.
Step 3: D-Glucose 1-phosphate => UDP-glucose. UTP + D-Glucose 1-phosphate <=> Diphosphate + UDP-glucose (R00289, EC 2.7.7.9). Catalysed by UTP--glucose-1-phosphate uridylyltransferase: galU (BW21_2342), galU (BW21_3733), galU (BW21_5720), galU (BW21_930).

[GDP-Man biosynthesis, Fru-6P => GDP-Man (module M01000, complete in this genome)]
Step 1: D-Fructose 6-phosphate <=> D-Mannose 6-phosphate. D-Mannose 6-phosphate <=> D-Fructose 6-phosphate (R00772, EC 5.3.1.8). Catalysed by mannose-1-phosphate guanylyltransferase / mannose-6-phosphate isomerase: BW21_3332, BW21_4694, BW21_891.
Step 2: D-Mannose 6-phosphate <=> D-Mannose 1-phosphate (R01818, EC 5.4.2.8). Catalysed by phosphomannomutase / phosphoglucomutase: BW21_1033.
Step 3: D-Mannose 1-phosphate => GDP-mannose. GTP + D-Mannose 1-phosphate <=> Diphosphate + GDP-mannose (R00885, EC 2.7.7.13). Catalysed by mannose-1-phosphate guanylyltransferase / mannose-6-phosphate isomerase: BW21_3332, BW21_4694, BW21_891.

[GDP-6-deoxy-Tal biosynthesis, GDP-Man => GDP-6-deoxy-Tal (module M01019, complete in this genome)]
Step 1: GDP-mannose => GDP-4-dehydro-6-deoxy-D-mannose. GDP-mannose <=> GDP-4-dehydro-6-deoxy-D-mannose + H2O (R00888, EC 4.2.1.47). Catalysed by GDPmannose 4,6-dehydratase: gmd (BW21_3740), gmd (BW21_898).
Step 2: GDP-4-dehydro-6-deoxy-D-mannose => GDP-6-deoxy-D-talose. GDP-6-deoxy-D-talose + NAD+ <=> GDP-4-dehydro-6-deoxy-D-mannose + NADH + H+ (R03396, EC 1.1.1.135). Catalysed by GDP-6-deoxy-D-talose 4-dehydrogenase: BW21_3742, BW21_899. Alternatively: GDP-6-deoxy-D-talose + NADP+ <=> GDP-4-dehydro-6-deoxy-D-mannose + NADPH + H+ (R03398, EC 1.1.1.135). Catalysed by GDP-6-deoxy-D-talose 4-dehydrogenase: BW21_3742, BW21_899.

[GDP-DDmanHep biosynthesis, sedoheptulose-7P => GDP-DDmanHep (module M01028, partly present)]
Step 1: Sedoheptulose 7-phosphate <=> D-glycero-alpha-D-manno-Heptose 7-phosphate (R09769, EC 5.3.1.28). Catalysed by D-sedoheptulose 7-phosphate isomerase: BW21_366.
Step 2: D-glycero-alpha-D-manno-Heptose 7-phosphate => D-glycero-alpha-D-manno-Heptose 1,7-bisphosphate. Reaction R09770. No gene is listed for this step.
Step 3: D-glycero-alpha-D-manno-Heptose 1,7-bisphosphate => D-glycero-alpha-D-manno-Heptose 1-phosphate. D-glycero-alpha-D-manno-Heptose 1,7-bisphosphate + H2O <=> D-glycero-alpha-D-manno-Heptose 1-phosphate + Orthophosphate (R09771, EC 3.1.3.83). Catalysed by D-glycero-D-manno-heptose 1,7-bisphosphate phosphatase: BW21_3271.
Step 4: D-glycero-alpha-D-manno-Heptose 1-phosphate => GDP-D-glycero-alpha-D-manno-heptose. Reaction R09772. No gene is listed for this step.

[UDP-Xyl/L-Ara biosynthesis, UDP-Glc => UDP-Xyl => UDP-L-Ala (module M00997, partly present)]
Step 1: UDP-glucose => UDP-glucuronate. UDP-glucose + H2O + 2 NAD+ <=> UDP-glucuronate + 2 NADH + 2 H+ (R00286, EC 1.1.1.22). Catalysed by UDPglucose 6-dehydrogenase: BW21_1243, BW21_4696.
Step 2: UDP-glucuronate => UDP-D-xylose. UDP-glucuronate <=> UDP-D-xylose + CO2 (R01384, EC 4.1.1.35). Catalysed by UDP-glucuronate decarboxylase: BW21_1992.
Step 3: UDP-D-xylose <=> UDP-L-arabinose. Reaction R01473. No gene is listed for this step.

[Further reactions]
* CDP-4-dehydro-6-deoxy-D-glucose => CDP-4-dehydro-3,6-dideoxy-D-glucose. CDP-4-dehydro-3,6-dideoxy-D-glucose + NAD+ + H2O <=> CDP-4-dehydro-6-deoxy-D-glucose + NADH + H+ (R03391, EC 1.17.1.1). Catalysed by CDP-4-dehydro-6-deoxyglucose reductase, E3: BW21_3030.
* CDP-4-dehydro-6-deoxy-D-glucose => CDP-4-dehydro-3,6-dideoxy-D-glucose. CDP-4-dehydro-3,6-dideoxy-D-glucose + NADP+ + H2O <=> CDP-4-dehydro-6-deoxy-D-glucose + NADPH + H+ (R03392, EC 1.17.1.1). Catalysed by CDP-4-dehydro-6-deoxyglucose reductase, E3: BW21_3030.
* GDP-4-dehydro-6-deoxy-D-mannose => GDP-L-fucose. GDP-L-fucose + NADP+ <=> GDP-4-dehydro-6-deoxy-D-mannose + NADPH + H+ (R05692, EC 1.1.1.271). Catalysed by GDP-L-fucose synthase: BW21_2006.
* UDP-N-acetyl-alpha-D-glucosamine <=> UDP-N-acetyl-D-mannosamine (R00420, EC 5.1.3.14). Catalysed by UDP-N-acetylglucosamine 2-epimerase (non-hydrolysing): BW21_4509.
* UDP-glucose <=> UDP-alpha-D-galactose (R00291, EC 5.1.3.2). Catalysed by UDP-glucose 4-epimerase: galE (BW21_1029), BW21_2007.
* alpha-D-Glucose 6-phosphate <=> D-Fructose 6-phosphate (R13199, EC 5.3.1.9). Catalysed by glucose-6-phosphate isomerase: BW21_1712.
* N-Acetyl-D-glucosamine => N-Acetyl-alpha-D-glucosamine 1-phosphate. N-Acetyl-D-glucosamine + ATP <=> N-Acetyl-alpha-D-glucosamine 1-phosphate + ADP (R08968, EC 2.7.1.162, 2.7.1.-). Catalysed by N-acetylmuramate 1-kinase: BW21_3280.
* D-Fructose => D-Fructose 6-phosphate. ATP + D-Fructose <=> ADP + D-Fructose 6-phosphate (R00760, EC 2.7.1.4). Catalysed by fructokinase: BW21_3136, BW21_3560.

[Modules complete in this genome]
* CMP-KDO biosynthesis, ribulose-5P => CMP-KDO (M00063)
* ADP-LDmanHep biosynthesis, sedoheptulose-7P => ADP-LDmanHep (M00064)
* UDP-Glc biosynthesis, Glc => UDP-Glc (M00549)
* dTDP-L-Rha biosynthesis, Glc-1P => dTDP-L-Rha (M00793)
* UDP-GlcNAc biosynthesis, prokaryotes, Fru-6P => UDP-GlcNAc (M00909)
* UDP-MurNAc biosynthesis, Fru-6P => UDP-MurNAc (M00995)
* GDP-L-Fuc biosynthesis, GDP-Man => GDP-L-Fuc (M01016)
* UDP-MurNAc biosynthesis, anhMurNAc => UDP-MurNAc (M00996)
* GDP-Man biosynthesis, Fru-6P => GDP-Man (M01000)
* GDP-6-deoxy-Tal biosynthesis, GDP-Man => GDP-6-deoxy-Tal (M01019)
